SRR9206247.asm1 (Gibbons-Lab/2021_microbiome_course_data): Fatty acid synthesis
Organism: an organism or community that the file does not name
4 reactions and 8 genes.
The model file names no subsystems; reactions are grouped by the subsystem or pathway that their identifiers have in BiGG, VMH, KEGG or MetaCyc, so a group may be only a fragment of its pathway.

reaction | equation | compartment | EC | gene rule | PMID
FASC141ACP: Fatty acid biosynthesis (n-C14:1) | Dodecanoyl-ACP (n-C12:0ACP) + 2 H+ + Malonyl-[acyl-carrier protein] + Nicotinamide adenine dinucleotide phosphate - reduced → Acyl carrier protein + CO2 + H2O + Nicotinamide adenine dinucleotide phosphate + Cis-tetradec-7-enoyl-[acyl-carrier protein] (n-C14:1) | cytosol | - | (k141_111_169 and k141_117_220 and k141_175_23 and k141_8_96 and k141_91_25) or (k141_111_169 and k141_130_160 and k141_175_23 and k141_8_96 and k141_91_25) | -
KAS13: B-ketoacyl synthetase (octadecanoate) | Acetyl-CoA + 23 H+ + 8 Malonyl CoA + 16 Nicotinamide adenine dinucleotide phosphate - reduced → 8 CO2 + 9 Coenzyme A + 7 H2O + 16 Nicotinamide adenine dinucleotide phosphate + Octadecanoate (n-C18:0) | cytosol | 2.3.1.41 | (k141_117_220 and k141_175_23 and k141_75_171 and k141_91_25) or (k141_117_220 and k141_175_23 and k141_26_32 and k141_8_96 and k141_91_25) | -
KAS17: B-ketoacyl synthetase (n-C18:1) | Acetyl-CoA + 22 H+ + 8 Malonyl CoA + 15 Nicotinamide adenine dinucleotide phosphate - reduced → 8 CO2 + 9 Coenzyme A + 7 H2O + 15 Nicotinamide adenine dinucleotide phosphate + Octadecenoate (n-C18:1) | cytosol | - | (k141_117_220 and k141_175_23 and k141_75_171 and k141_91_25) or (k141_117_220 and k141_175_23 and k141_26_32 and k141_8_96 and k141_91_25) | -
KAS7: B-ketoacyl synthetase (n-C16:1) | Acetyl-CoA + 19 H+ + 7 Malonyl CoA + 13 Nicotinamide adenine dinucleotide phosphate - reduced → 7 CO2 + 8 Coenzyme A + 6 H2O + Hexadecenoate (n-C16:1) + 13 Nicotinamide adenine dinucleotide phosphate | cytosol | - | (k141_117_220 and k141_175_23 and k141_75_171 and k141_91_25) or (k141_117_220 and k141_175_23 and k141_26_32 and k141_8_96 and k141_91_25) | -

Genes: k141_111_169, k141_117_220, k141_175_23, k141_8_96, k141_91_25, k141_130_160, k141_75_171, k141_26_32